Bacteroidota (hariszaf/metabolic_toy_model): Arginine and proline metabolism
Organism: an organism or community that the file does not name
17 reactions and 25 genes.
The model file names no subsystems; reactions are grouped by the subsystem or pathway that their identifiers have in BiGG, VMH, KEGG or MetaCyc, so a group may be only a fragment of its pathway.

1. carbamoyl-phosphate:N2-succinyl-L-ornithine carbamoyltransferase (rxn14372_c0), EC 2.1.3.11
   H+ + Carbamoylphosphate + N2-Succinyl-L-ornithine → Phosphate + N-Succinyl-L-citrulline  (cytosol)
   Genes: ENSB:-84JIJPkdmq_CYF

2. 4-Guanidinobutanamide amidohydrolase (rxn02275_c0), EC 3.5.1.4
   H2O + 4-Guanidinobutanamide → NH3 + 4-Guanidinobutanoate  (cytosol)
   Genes: ENSB:54i6Zhm1ZARVZyM or ENSB:6sntLHwniPVXTsm

3. L-arginine carboxy-lyase (agmatine-forming) (rxn00405_c0), EC 4.1.1.19
   L-Arginine + H+ → CO2 + Agmatine  (cytosol)
   Genes: ENSB:rSqpsQJyauHtyXH

4. Agmatine iminohydrolase (rxn01029_c0), EC 3.5.3.12
   H2O + Agmatine → NH3 + N-Carbamoylputrescine  (cytosol)
   Genes: ENSB:x2CF6icMkejL7bq

5. N-Carbamoylputrescine amidohydrolase (rxn00853_c0), EC 3.5.1.53
   H2O + 2 H+ + N-Carbamoylputrescine → CO2 + NH3 + Putrescine  (cytosol)
   Genes: ENSB:6sntLHwniPVXTsm

6. L-Arginine amidinohydrolase (rxn00394_c0), EC 3.5.3.1
   H2O + L-Arginine → Ornithine + Urea  (cytosol)
   Genes: ENSB:Q8PBlqKahG85Mtw

7. L-Ornithine:2-oxo-acid aminotransferase (rxn00467_c0), EC 2.6.1.13
   2-Oxoglutarate + Ornithine ⇌ L-Glutamate + L-Glutamate5-semialdehyde  (cytosol)
   Genes: ENSB:dBExD99TuLfdXY1

8. ATP:L-glutamate 5-phosphotransferase (rxn00179_c0), EC 2.7.2.11
   ATP + L-Glutamate → ADP + L-Glutamyl 5-phosphate  (cytosol)
   Genes: ENSB:QP3oC7bkbD71bSH

9. L-glutamate-5-semialdehyde:NADP+ 5-oxidoreductase (phosphorylating) (rxn02373_c0), EC 1.2.1.41
   NADPH + H+ + L-Glutamyl 5-phosphate → NADP + Phosphate + L-Glutamate5-semialdehyde  (cytosol)
   Genes: ENSB:nMbLpMCK8IYKKYw

10. L-Glutamate 5-semialdehyde:NAD+ oxidoreductase (rxn00183_c0), EC 1.2.1.88, 1.5.1.12
   H2O + NAD + L-Glutamate5-semialdehyde → NADH + L-Glutamate + 2 H+  (cytosol)
   Genes: ENSB:leIT4w-Ud7yy0M4

11. Acetyl-CoA:L-glutamate N-acetyltransferase (rxn00192_c0), EC 2.3.1.1
   Acetyl-CoA + L-Glutamate → CoA + H+ + N-Acetyl-L-glutamate  (cytosol)
   Genes: ENSB:VMjEFJHFve6esZB or ENSB:jUo6mjH2_WEt4uP or ENSB:pUkg6nF4gl89XCU or ENSB:YXrtdhpMG2ccgR- or ENSB:CvBf2xQ4-6WvPmg or ENSB:mXirg4SmWIUDswR or ENSB:hMjr5Dk8JYgHIAL or ENSB:HZCmmZ4ndAW8bkR or ENSB:zYtwkHtuU4CQ2-T or ENSB:c6jfrTW0hwZHxmO

12. L-glutamate 5-semialdehyde dehydratase (spontaneous) (rxn02374_c0)
   L-Glutamate5-semialdehyde → H2O + H+ + 1-Pyrroline-5-carboxylate  (cytosol)

13. L-Proline:NADP+ 5-oxidoreductase (rxn00931_c0), EC 1.5.1.2
   NADP + L-Proline ⇌ NADPH + 2 H+ + 1-Pyrroline-5-carboxylate  (cytosol)
   Genes: ENSB:GF0PZPSXxP7CB-R

14. L-Proline:NAD+ 5-oxidoreductase (rxn00929_c0), EC 1.5.1.2
   NAD + L-Proline ⇌ NADH + 2 H+ + 1-Pyrroline-5-carboxylate  (cytosol)
   Genes: ENSB:GF0PZPSXxP7CB-R

15. 4-Aminobutyraldehyde:NAD+ oxidoreductase (rxn01459_c0), EC 1.2.1.3
   H2O + NADP + 4-Aminobutanal → NADPH + 2 H+ + GABA  (cytosol)
   Genes: ENSB:2mEobe030VhcM9O or ENSB:Oe_3eV9fG0fPT45 or ENSB:0kwIGRtwHLNm5x8

16. 4-aminobutanal:NAD+ 1-oxidoreductase (rxn01851_c0), EC 1.2.1.-, 1.2.1.19, 1.2.1.3
   H2O + NAD + 4-Aminobutanal → NADH + 2 H+ + GABA  (cytosol)
   Genes: ENSB:2mEobe030VhcM9O or ENSB:Oe_3eV9fG0fPT45 or ENSB:0kwIGRtwHLNm5x8

17. N-acetyl-L-glutamate-5-semialdehyde:NADP+ 5-oxidoreductase (phosphrylating) (rxn02465_c0), EC 1.2.1.38
   NADPH + H+ + n-acetylglutamyl-phosphate → NADP + Phosphate + 2-Acetamido-5-oxopentanoate  (cytosol)
   Genes: ENSB:nHHI79ONAibF7x2